Pathway: Histidine metabolism - Aeromonas sp. 1805
KEGG pathway aerz00340
Organism: Aeromonas sp. 1805 (Prokaryotes > Bacteria > other Gammaproteobacteria > Aeromonas)
Derived from the reference map by orthology, which does not show that the pathway is active here.
Class: Metabolism > Amino acid metabolism

Histidine biosynthesis, PRPP => histidine (module M00026, complete in this genome)
Step 1: 5-Phospho-alpha-D-ribose 1-diphosphate <=> 1-(5-Phospho-D-ribosyl)-ATP. 1-(5-Phospho-D-ribosyl)-ATP + Diphosphate <=> ATP + 5-Phospho-alpha-D-ribose 1-diphosphate (R01071, EC 2.4.2.17). Catalysed by ATP phosphoribosyltransferase: hisG (E5E96_19010).
Step 2: 1-(5-Phospho-D-ribosyl)-ATP => Phosphoribosyl-AMP. 1-(5-Phospho-D-ribosyl)-ATP + H2O <=> Phosphoribosyl-AMP + Diphosphate (R04035, EC 3.6.1.31). Catalysed by phosphoribosyl-AMP cyclohydrolase / phosphoribosyl-ATP pyrophosphohydrolase: E5E96_19060.
Step 3: Phosphoribosyl-AMP => 5-(5-Phospho-D-ribosylaminoformimino)-1-(5-phosphoribosyl)-imidazole-4-carboxamide. Phosphoribosyl-AMP + H2O <=> 5-(5-Phospho-D-ribosylaminoformimino)-1-(5-phosphoribosyl)-imidazole-4-carboxamide (R04037, EC 3.5.4.19). Catalysed by phosphoribosyl-AMP cyclohydrolase / phosphoribosyl-ATP pyrophosphohydrolase: E5E96_19060.
Step 4: 5-(5-Phospho-D-ribosylaminoformimino)-1-(5-phosphoribosyl)-imidazole-4-carboxamide <=> N-(5'-Phospho-D-1'-ribulosylformimino)-5-amino-1-(5''-phospho-D-ribosyl)-4-imidazolecarboxamide (R04640, EC 5.3.1.16). Catalysed by phosphoribosylformimino-5-aminoimidazole carboxamide ribotide isomerase: E5E96_19035.
Step 5: N-(5'-Phospho-D-1'-ribulosylformimino)-5-amino-1-(5''-phospho-D-ribosyl)-4-imidazolecarboxamide => D-erythro-1-(Imidazol-4-yl)glycerol 3-phosphate. N-(5'-Phospho-D-1'-ribulosylformimino)-5-amino-1-(5''-phospho-D-ribosyl)-4-imidazolecarboxamide + L-Glutamine <=> D-erythro-1-(Imidazol-4-yl)glycerol 3-phosphate + 1-(5'-Phosphoribosyl)-5-amino-4-imidazolecarboxamide + L-Glutamate (R04558, EC 4.3.2.10). Catalysed by imidazole glycerol-phosphate synthase subunit HisF: hisF (E5E96_19055); imidazole glycerol-phosphate synthase subunit HisH: hisH (E5E96_19030).
Step 6: D-erythro-1-(Imidazol-4-yl)glycerol 3-phosphate => 3-(Imidazol-4-yl)-2-oxopropyl phosphate. D-erythro-1-(Imidazol-4-yl)glycerol 3-phosphate <=> 3-(Imidazol-4-yl)-2-oxopropyl phosphate + H2O (R03457, EC 4.2.1.19). Catalysed by imidazoleglycerol-phosphate dehydratase / histidinol-phosphatase: hisB (E5E96_19025).
Step 7: 3-(Imidazol-4-yl)-2-oxopropyl phosphate <=> L-Histidinol phosphate. L-Histidinol phosphate + 2-Oxoglutarate <=> 3-(Imidazol-4-yl)-2-oxopropyl phosphate + L-Glutamate (R03243, EC 2.6.1.9). Catalysed by histidinol-phosphate aminotransferase: hisC (E5E96_19020).
Step 8: L-Histidinol phosphate => L-Histidinol. L-Histidinol phosphate + H2O <=> L-Histidinol + Orthophosphate (R03013, EC 3.1.3.15). Catalysed by imidazoleglycerol-phosphate dehydratase / histidinol-phosphatase: hisB; histidinol-phosphatase: E5E96_05735.
Step 9: L-Histidinol => L-Histidinal. L-Histidinol + NAD+ <=> L-Histidinal + NADH + H+ (R03012, EC 1.1.1.23). Catalysed by histidinol dehydrogenase: hisD (E5E96_19015).
Step 10: L-Histidinal => L-Histidine. L-Histidinal + H2O + NAD+ <=> L-Histidine + NADH + H+ (R01163, EC 1.1.1.23). Catalysed by histidinol dehydrogenase: hisD.

Histidine degradation, histidine => N-formiminoglutamate => glutamate (module M00045, complete in this genome)
Step 1: L-Histidine => Urocanate. L-Histidine <=> Urocanate + Ammonia (R01168, EC 4.3.1.3). Catalysed by histidine ammonia-lyase: E5E96_02465, hutH (E5E96_09130).
Step 2: Urocanate => 4-Imidazolone-5-propanoate. 4-Imidazolone-5-propanoate <=> Urocanate + H2O (R02914, EC 4.2.1.49). Catalysed by urocanate hydratase: E5E96_09125.
Step 3: 4-Imidazolone-5-propanoate => N-Formimino-L-glutamate. 4-Imidazolone-5-propanoate + H2O <=> N-Formimino-L-glutamate (R02288, EC 3.5.2.7). Catalysed by imidazolonepropionase: E5E96_09115.
Step 4: N-Formimino-L-glutamate => N-Formyl-L-glutamate. Reaction R02286. No gene is listed for this step.
Step 5: N-Formyl-L-glutamate => L-Glutamate. Reaction R00525. No gene is listed for this step.
Alternative to steps 4-5: N-Formimino-L-glutamate => L-Glutamate. N-Formimino-L-glutamate + H2O <=> L-Glutamate + Formamide (R02285, EC 3.5.3.8). Catalysed by formiminoglutamase: E5E96_09120.

Further reactions
L-Glutamate + L-Cysteine => gamma-L-Glutamyl-L-cysteine. ATP + L-Glutamate + L-Cysteine <=> ADP + Orthophosphate + gamma-L-Glutamyl-L-cysteine (R00894, EC 6.3.2.2). Catalysed by glutamate---cysteine ligase: E5E96_10900.

Modules complete in this genome
Histidine biosynthesis, PRPP => histidine (M00026)
Histidine degradation, histidine => N-formiminoglutamate => glutamate (M00045)
